One subsystem of AGORA 1.03 Blautia hansenii VPI C7-24, DSM 20583, a genome-scale metabolic model of Blautia hansenii VPI C7-24, DSM 20583: 11 reactions and 11 genes.

1. 3,4-Dihydroxy-2-butanone-4-phosphate synthase, EC 4.1.99.12
   D-ribulose 5-phosphate(2-) -> 3,4-dihydroxy-2-butanone 4-phosphate + Formate + proton  (cytosol)
   Genes: 537007.6.peg.1205 or (537007.6.peg.1205 and 537007.6.peg.2394)

2. riboflavin synthase, EC 2.5.1.78, 2.5.1.9
   4-(1-D-Ribitylamino)-5-aminouracil + 3,4-dihydroxy-2-butanone 4-phosphate -> 6,7-Dimethyl-8-(1-D-ribityl)lumazine + 2 Water + hydrogenphosphate  (cytosol)
   Genes: 537007.6.peg.1206

3. riboflavin synthase, EC 2.5.1.9
   2 6,7-Dimethyl-8-(1-D-ribityl)lumazine -> 4-(1-D-Ribitylamino)-5-aminouracil + Riboflavin  (cytosol)
   Genes: 537007.6.peg.1204

4. Riboflavin Kinase, EC 2.7.1.26
   ATP + Riboflavin -> ADP + FMN + proton  (cytosol)
   Genes: 537007.6.peg.2538

5. FMN Adenylyltransferase, EC 2.7.7.2
   ATP + FMN + proton -> Flavin adenine dinucleotide oxidized + Diphosphate  (cytosol)
   Genes: 537007.6.peg.2538

6. FMN reductase, EC 1.5.1.-, 1.5.1.38, 1.5.1.39
   FMN + proton + Nicotinamide adenine dinucleotide phosphate - reduced -> Reduced FMN + Nicotinamide adenine dinucleotide phosphate  (cytosol)
   Genes: 537007.6.peg.1727

7. GTP cyclohydrolase II
   GTP + 3 Water -> 2,5-Diamino-6-hydroxy-4-(5-phosphoribosylamino)-pyrimidine + Formate + 2 proton + Diphosphate  (cytosol)
   Genes: 537007.6.peg.1205 or 537007.6.peg.2394

8. diaminohydroxyphosphoribosylaminopyrimidine deaminase
   2,5-Diamino-6-hydroxy-4-(5-phosphoribosylamino)-pyrimidine + Water + proton -> 5-Amino-6-(5-phosphoribosylamino)uracil + Ammonium  (cytosol)
   Genes: 537007.6.peg.1203

9. 5-amino-6-(5-phosphoribosylamino)uracil reductase, EC 1.1.1.193
   5-Amino-6-(5-phosphoribosylamino)uracil + proton + Nicotinamide adenine dinucleotide phosphate - reduced -> 5-Amino-6-(5-phosphoribitylamino)uracil + Nicotinamide adenine dinucleotide phosphate  (cytosol)
   Genes: 537007.6.peg.1203

10. pyrimidine phosphatase, EC 3.1.3.-, 3.1.3.104
   5-Amino-6-(5-phosphoribitylamino)uracil + Water -> 4-(1-D-Ribitylamino)-5-aminouracil + hydrogenphosphate  (cytosol)

11. GTP diphosphokinase, EC 2.7.6.5
   ATP + GTP -> AMP + Guanosine 3-diphosphate 5-triphosphate + proton  (cytosol)
   Genes: 537007.6.peg.2298 or 537007.6.peg.2641 or 537007.6.peg.446 or 537007.6.peg.957

Genes: 537007.6.peg.1203, 537007.6.peg.1205, 537007.6.peg.2394, 537007.6.peg.2538, 537007.6.peg.1727, 537007.6.peg.2298, 537007.6.peg.2641, 537007.6.peg.446, 537007.6.peg.957, 537007.6.peg.1206, 537007.6.peg.1204

Subsystem: Vitamin B2 metabolism